A KEGG organism pathway
Organism: Streptococcus suis D9 (serotype 7) (Prokaryotes > Bacteria > Bacilli > Streptococcus)
The steps and any description are KEGG's general ones. This genome's genes are matched to them by orthology.

Genes
* rpoB (SSUD9_0131): DNA-directed RNA polymerase subunit beta [K03043; EC 2.7.7.6]
* SSUD9_0132: DNA-directed RNA polymerase subunit beta' [K03046; EC 2.7.7.6]
* SSUD9_0103: DNA-directed RNA polymerase subunit alpha [K03040; EC 2.7.7.6]
* SSUD9_0441: DNA-directed RNA polymerase subunit omega [K03060; EC 2.7.7.6]
* SSUD9_0364: DNA-directed RNA polymerase subunit delta [K03048]

Name of this pathway: RNA polymerase - Streptococcus suis D9 (serotype 7)
KEGG pathway ssq03020
Class: Genetic Information Processing > Transcription
